Inositol phosphate metabolism in Bacillus cereus G9241
Subsystem of AGORA2 Bacillus cereus G9241, a genome-scale metabolic model of Bacillus cereus G9241, version 2.01. It holds 4 reactions and 2 genes.

1. Myo-Inositol 1-Phosphatase, EC 3.1.3.25
   H2O + 1D-myo-inositol 1-phosphate(2-) => myo-inositol + phosphate  (cytosol)
   Genes: AQ16_RS21010

2. Myo-Inositol 3-Phosphatase, EC 3.1.3.25
   H2O + 1D-myo-inositol 3-phosphate(2-) => myo-inositol + phosphate  (cytosol)
   Genes: AQ16_RS21010

3. Myo-Inositol 4-Phosphatase, EC 3.1.3.25
   H2O + 1D-myo-inositol 4-phosphate(2-) => myo-inositol + phosphate  (cytosol)
   Genes: AQ16_RS21010

4. ATP:1-phosphatidyl-1D-myo-inositol-4-phosphate 5-phosphotransferase
   ATP + 1-phosphatidyl-1D-myo-inositol 4-phosphate(3-) <=> ADP + H+ + phosphatidylinositol 4,5-bisphosphate  (cytosol)
   Genes: WP_002194505.1